Citric acid cycle in Scardovia inopinata F0304
Subsystem of AGORA 1.03 Scardovia inopinata F0304, a genome-scale metabolic model of Scardovia inopinata F0304. It holds 7 reactions and 4 genes.

- FADH2 + Ubiquinone-8 <=> FAD + Ubiquinol-8 in the cytosol. succinate dehyrdogenase, encoded by g.2728.peg.701 and g.2728.peg.91.
- Fumarate + Menaquinol 8 => Menaquinone 8 + Succinate in the cytosol. fumarate reductase, encoded by 641146.3.peg.1475 and 641146.3.peg.1477.
- Menaquinone 8 + Succinate => Fumarate + Menaquinol 8 in the cytosol. succinate dehydrogenase (irreversible) (menaquinone8), encoded by 641146.3.peg.1475 and 641146.3.peg.1477.
- 2-Demethylmenaquinol 8 + Fumarate => 2-Demethylmenaquinone 8 + Succinate in the cytosol. fumarate reductase (EC 1.3.99.1), encoded by 641146.3.peg.1475 and 641146.3.peg.1477.
- FAD + Succinate <=> FADH2 + Fumarate in the cytosol. succinate dehydrogenase (EC 1.3.5.1), encoded by unknown gene and g.2728.peg.701 and g.2728.peg.91.
- Fumarate + Ubiquinol-8 => Ubiquinone-8 + Succinate in the cytosol. fumarate reductase, no gene assigned.
- Ubiquinone-8 + Succinate => Fumarate + Ubiquinol-8 in the cytosol. succinate dehydrogenase (irreversible), encoded by 641146.3.peg.1475 and 641146.3.peg.1477.